One subsystem of AGORA2 Klebsiella pneumoniae subsp pneumoniae WGLW5, a genome-scale metabolic model of Klebsiella pneumoniae subsp pneumoniae WGLW5, version 2.01: 8 reactions and 13 genes.
Reactions are grouped by the subsystem they have in other AGORA2 strains.

1. L-ascorbate 6-phosphate lactonase, EC 3.1.1.-
   L-ascorbate-6-phosphate + H2O → 3-keto-L-gulonate-6-phosphate + H+  (cytoplasm)
   Genes: HMPREF1308_RS03935

2. 2,5-diketo-D-gluconate reductase (NADPH)
   2,5-diketo-D-gluconate + H+ + NADPH ⇌ 5-Dehydro-D-gluconate + NADP+  (cytoplasm)
   Genes: WP_032424615.1

3. galactarate dehydratase, EC 4.2.1.42
   D-Galactarate → 5-Dehydro-4-deoxy-D-glucarate + H2O  (cytoplasm)
   Genes: HMPREF1308_RS08385 or WP_004181645.1 or HMPREF1308_RS13630 or HMPREF1308_RS05360

4. 5-dehydro-4-deoxyglucarate aldolase, EC 4.1.2.20
   5-Dehydro-4-deoxy-D-glucarate → 2-Hydroxy-3-oxopropanoate + Pyruvate  (cytoplasm)
   Genes: HMPREF1308_RS08395

5. 2-dehydro-3-deoxyglucarate aldolase (EC 4.1.2.20)
   2-Hydroxy-3-oxopropanoate + Pyruvate ⇌ 2-Dehydro-3-deoxy-D-glucarate  (cytoplasm)
   Genes: HMPREF1308_RS08395

6. glucarate dehydratase, EC 4.2.1.40
   D-glucarate(2-) → 5-Dehydro-4-deoxy-D-glucarate + H2O  (cytoplasm)
   Genes: WP_002915223.1 or WP_004185436.1 or HMPREF1308_RS10510 or WP_004183244.1 or WP_004186742.1

7. D-glucarate hydro-lyase, EC 4.2.1.40
   D-glucarate(2-) → 2-Dehydro-3-deoxy-D-glucarate + H2O  (cytoplasm)
   Genes: HMPREF1308_RS10510 or WP_004185436.1 or WP_002915223.1 or WP_004186742.1 or WP_004183244.1

8. L-Gulono-1,4-lactone lactonohydrolase
   L-gulono-1,4-lactone + H2O ⇌ L-gulonate + H+  (cytoplasm)
   Genes: WP_002889433.1

Genes: HMPREF1308_RS08395, HMPREF1308_RS03935, WP_032424615.1, HMPREF1308_RS08385, WP_004181645.1, HMPREF1308_RS13630, HMPREF1308_RS05360, WP_002915223.1, WP_004185436.1, HMPREF1308_RS10510, WP_004183244.1, WP_004186742.1, WP_002889433.1

Subsystem: Ascorbate and aldarate metabolism